Pathway: Ubiquinone and other terpenoid-quinone biosynthesis - Pseudonocardia sp. DSM 110487
KEGG pathway psds00130
Organism: Pseudonocardia sp. DSM 110487 (Prokaryotes > Bacteria > Actinomycetota > Pseudonocardia)
Genes are placed on KEGG's reference pathway by orthology. The organism may not use every step.
Only part of this genome's gene assignments is listed here.
Class: Metabolism > Metabolism of cofactors and vitamins

Menaquinone biosynthesis, chorismate (+ polyprenyl-PP) => menaquinol (module M00116, partly present)
1) Chorismate <=> Isochorismate (R01717, EC 5.4.4.2). Catalysed by menaquinone-specific isochorismate synthase: K1T35_44100.
2) Isochorismate => 2-Succinyl-5-enolpyruvyl-6-hydroxy-3-cyclohexene-1-carboxylate. Isochorismate + 2-Oxoglutarate <=> 2-Succinyl-5-enolpyruvyl-6-hydroxy-3-cyclohexene-1-carboxylate + CO2 (R08165, EC 2.2.1.9). Catalysed by 2-succinyl-5-enolpyruvyl-6-hydroxy-3-cyclohexene-1-carboxylate synthase: menD (K1T35_44125).
3) 2-Succinyl-5-enolpyruvyl-6-hydroxy-3-cyclohexene-1-carboxylate => (1R,6R)-6-Hydroxy-2-succinylcyclohexa-2,4-diene-1-carboxylate. Reaction R08166.
4) (1R,6R)-6-Hydroxy-2-succinylcyclohexa-2,4-diene-1-carboxylate => 2-Succinylbenzoate. 2-Succinylbenzoate + H2O <=> (1R,6R)-6-Hydroxy-2-succinylcyclohexa-2,4-diene-1-carboxylate (R04031, EC 4.2.1.113). Catalysed by o-succinylbenzoate synthase: menC (K1T35_12100), K1T35_38870.
5) 2-Succinylbenzoate => 2-Succinylbenzoyl-CoA. ATP + 2-Succinylbenzoate + CoA <=> AMP + Diphosphate + 2-Succinylbenzoyl-CoA (R04030, EC 6.2.1.26). Catalysed by o-succinylbenzoate---CoA ligase: menE (K1T35_44260).
6) 2-Succinylbenzoyl-CoA <=> 1,4-Dihydroxy-2-naphthoyl-CoA. 2-Succinylbenzoyl-CoA <=> 1,4-Dihydroxy-2-naphthoyl-CoA + H2O (R07263, EC 4.1.3.36). Catalysed by naphthoate synthase: K1T35_44255.
7) 1,4-Dihydroxy-2-naphthoyl-CoA => 1,4-Dihydroxy-2-naphthoate. Reaction R07262.
8) 1,4-Dihydroxy-2-naphthoate + all-trans-Polyprenyl diphosphate => Demethylmenaquinol. all-trans-Polyprenyl diphosphate + 1,4-Dihydroxy-2-naphthoate <=> Demethylmenaquinol + Diphosphate + CO2 (R10757, EC 2.5.1.74). Catalysed by 1,4-dihydroxy-2-naphthoate polyprenyltransferase: K1T35_22630, K1T35_44270.
9) Demethylmenaquinol => Menaquinol. Demethylmenaquinol + S-Adenosyl-L-methionine <=> Menaquinol + S-Adenosyl-L-homocysteine (R09736, EC 2.1.1.163). Catalysed by demethylmenaquinone methyltransferase / 2-methoxy-6-polyprenyl-1,4-benzoquinol methylase: K1T35_44030.

Further reactions
2-Methoxy-6-all-trans-polyprenyl-1,4-benzoquinol => 5-Methoxy-2-methyl-3-(all-trans-polyprenyl)benzene-1,4-diol. S-Adenosyl-L-methionine + 2-Methoxy-6-all-trans-polyprenyl-1,4-benzoquinol <=> S-Adenosyl-L-homocysteine + 5-Methoxy-2-methyl-3-(all-trans-polyprenyl)benzene-1,4-diol (R09737, EC 2.1.1.201). Catalysed by demethylmenaquinone methyltransferase / 2-methoxy-6-polyprenyl-1,4-benzoquinol methylase: K1T35_44030.
2-Polyprenyl-6-hydroxyphenol => 2-Polyprenyl-6-methoxyphenol. 2-Polyprenyl-6-hydroxyphenol + S-Adenosyl-L-methionine <=> 2-Polyprenyl-6-methoxyphenol + S-Adenosyl-L-homocysteine (R08769, EC 2.1.1.222). Catalysed by 2-polyprenyl-6-hydroxyphenyl methylase / 3-demethylubiquinone-9 3-methyltransferase: K1T35_19375.
3-Demethylubiquinol => Ubiquinol. S-Adenosyl-L-methionine + 3-Demethylubiquinol <=> S-Adenosyl-L-homocysteine + Ubiquinol (R12657, EC 2.1.1.64). Catalysed by 2-polyprenyl-6-hydroxyphenyl methylase / 3-demethylubiquinone-9 3-methyltransferase: K1T35_19375.
6-Amino-6-deoxyfutalosine => Futalosine. 6-Amino-6-deoxyfutalosine + H2O <=> Futalosine + Ammonia (R10695, EC 3.5.4.40). Catalysed by aminodeoxyfutalosine deaminase: add (K1T35_40580).
Phylloquinone => Phylloquinol. Phylloquinone + NADH + H+ <=> Phylloquinol + NAD+ (R03816, EC 1.6.5.2). Catalysed by NAD(P)H dehydrogenase (quinone): K1T35_29015, K1T35_33870; NAD(P)H dehydrogenase (quinone): wrbA (K1T35_19505), K1T35_37680; NAD(P)H dehydrogenase (quinone): K1T35_04125, K1T35_15085, K1T35_45910.
Menaquinone => Menaquinol. Menaquinone + H+ + NADH <=> Menaquinol + NAD+ (R02964, EC 1.6.5.2). Catalysed by NAD(P)H dehydrogenase (quinone): K1T35_29015, K1T35_33870; NAD(P)H dehydrogenase (quinone): wrbA, K1T35_37680; NAD(P)H dehydrogenase (quinone): K1T35_04125, K1T35_15085, K1T35_45910.
3-(4-Hydroxyphenyl)pyruvate => Homogentisate. 3-(4-Hydroxyphenyl)pyruvate + Oxygen <=> Homogentisate + CO2 (R02521, EC 1.13.11.27). Catalysed by 4-hydroxyphenylpyruvate dioxygenase: hppD (K1T35_39320).
2-Polyprenyl-6-methoxy-1,4-benzoquinone + S-Adenosyl-L-methionine <=> 2-Polyprenyl-3-methyl-6-methoxy-1,4-benzoquinone + S-Adenosyl-L-homocysteine (R08774). Catalysed by demethylmenaquinone methyltransferase / 2-methoxy-6-polyprenyl-1,4-benzoquinol methylase: K1T35_44030.
